Pathway: Exopolysaccharide biosynthesis - Achromobacter sp. HNDS-1
KEGG pathway achh00543
Organism: Achromobacter sp. HNDS-1 (Prokaryotes > Bacteria > Betaproteobacteria > Achromobacter)
Genes are placed on KEGG's reference pathway by orthology. The organism may not use every step.
Only part of this genome's gene assignments is listed here.
Class: Metabolism > Glycan biosynthesis and metabolism

## Genes
- epsC (ABFG95_05245): serine O-acetyltransferase [K00640; EC 2.3.1.30]
- ABFG95_05330: putative colanic acid biosynthesis acetyltransferase [K03818; EC 2.3.1.-]
- pgaC (ABFG95_24920): poly-beta-1,6-N-acetyl-D-glucosamine synthase [K11936; EC 2.4.1.-]
- pgaD (ABFG95_24915): biofilm PGA synthesis protein PgaD [K11937]
